Reactions with no subsystem in Pyrococcus kodakaraensis (strain ATCC BAA-918 / JCM 12380 / KOD1) (part 1 of 2)
Subsystem of Path2Models BMID000000140916, a genome-scale metabolic model of Pyrococcus kodakaraensis (strain ATCC BAA-918 / JCM 12380 / KOD1). It holds 272 reactions and 231 genes.

reaction | equation | compartment | EC | gene rule | PMID
(1R,2S)-1-hydroxybutane-1,2,4-tricarboxylate:NAD+ oxidoreductase (decarboxylating) | H(+) + oxalo-glutarate <-> CO(2) + 2-oxoadipate(2-) | intracellular | 1.1.1.87 | TK_RS01370 [TK0280] | -
pyruvate:NAD+ 2-oxidoreductase (CoA-acetylating) | CoA + pyruvate + NAD(+) <-> NADH(2-) + CO(2) + acetyl-CoA(4-) | intracellular | 1.2.1.-, 1.2.1.51, 1.2.4.1, 1.8.1.4, 2.3.1.12 | hypD [TK0289] or porD [TK1982] or porA [TK1983] or porB [TK1984] or MetaCyc_GH72_306_MONOMER | -
MNXR61851_i | CoA + acetoacetyl-CoA <-> 2 acetyl-CoA(4-) | intracellular | 2.3.1.9 | MetaCyc_GH72_182_MONOMER | -
MNXR62028_i | CoA + 2-methylacetoacetyl-CoA(4-) <-> acetyl-CoA(4-) + propanoyl-CoA | intracellular | 2.3.1.9 | MetaCyc_GH72_182_MONOMER | -
MNXR62625_i | CoA + β-ketovaleryl-CoA <-> acetyl-CoA(4-) + propanoyl-CoA | intracellular | 2.3.1.9 | MetaCyc_GH72_182_MONOMER | -
MNXR63420_i | H2O + propanoyl-CoA <-> H(+) + CoA + propionate | intracellular | 3.1.2.18 | - | -
MNXR62031_i | H(+) + (S)-methylmalonyl-CoA <-> CO(2) + propanoyl-CoA | intracellular | 4.1.1.41 | MetaCyc_GH72_1654_MONOMER or MetaCyc_GH72_1655_MONOMER or MetaCyc_GH72_1657_MONOMER | -
MNXR63862_i | H(+) + (R)-methylmalonyl-CoA <-> CO(2) + propanoyl-CoA | intracellular | 4.1.1.41 | MetaCyc_GH72_1654_MONOMER or MetaCyc_GH72_1655_MONOMER or MetaCyc_GH72_1657_MONOMER | -
MNXR61479_i | CO(2) + reduced ferredoxin + propanoyl-CoA <-> CoA + 2-oxobutanoate + oxidized ferredoxin | intracellular | 1.2.7.2 | MetaCyc_GH72_829_MONOMER or MetaCyc_GH72_830_MONOMER or MetaCyc_GH72_1144_MONOMER | -
L-glutamate:ferredoxin oxidoreductase (deaminating) | 3 H(+) + NH4(+) + 2 reduced ferredoxin + 2-oxoglutarate <-> 2 oxidized ferredoxin + H2O + L-glutamate | intracellular | 1.4.7.1 | MetaCyc_GH72_683_MONOMER or MetaCyc_GH72_2116_MONOMER | -
MNXR57132_i | H(+) + CO(2) + reduced ferredoxin <-> oxidized ferredoxin + H2O + carbon monoxide | intracellular | 1.2.7.4 | - | -
MNXR61853_i | CoA + a [methyl-Co(III) corrinoid Fe-S protein] + carbon monoxide <-> acetyl-CoA(4-) + a [Co(I) corrinoid Fe-S protein] | intracellular | 2.3.1.169 | MetaCyc_GH72_141_MONOMER or MetaCyc_GH72_956_MONOMER | -
MNXR20546_i | 5-methyltetrahydrofolate(2-) + a [Co(I) corrinoid Fe-S protein] <-> (6S)-5,6,7,8-tetrahydrofolate + a [methyl-Co(III) corrinoid Fe-S protein] | intracellular | 2.1.1.258 | - | -
R09093 | (6R)-5,10-methylenetetrahydrofolate + H2O <-> formaldehyde + (6S)-5,6,7,8-tetrahydrofolate | intracellular | - | - | -
MNXR20390_i | a [glycine-cleavage complex H protein] N6-aminomethyldihydrolipoyl-L-lysine + (6S)-5,6,7,8-tetrahydrofolate <-> a [glycine-cleavage complex H protein] N6-dihydrolipoyl-L-lysine + NH4(+) + (6R)-5,10-methylenetetrahydrofolate | intracellular | 2.1.2.10 | MetaCyc_GH72_2077_MONOMER | -
MNXR23378_i | H(+) + NADH(2-) + a [glycine-cleavage complex H protein] N6-lipoyl-L-lysine <-> a [glycine-cleavage complex H protein] N6-dihydrolipoyl-L-lysine + NAD(+) | intracellular | 1.8.1.4 | - | -
2-Oxoglutarate dehydrogenase complex | CoA + 2-oxoglutarate + NAD(+) <-> NADH(2-) + CO(2) + succinyl-CoA(5-) | intracellular | 1.2.1.52, 1.2.4.2, 1.8.1.4, 2.3.1.61 | TK_RS04040 [TK0816] or TK_RS04045 [TK0817] or TK_RS05525 [TK1123] or TK_RS05530 [TK1124] or TK_RS05535 [TK1125] or TK_RS05540 [TK1126] or TK_RS05555 [TK1129] or TK_RS05560 [TK1130] or TK_RS05565 [TK1131] | -
2-oxoglutarate:[dihydrolipoyllysine-residue succinyltransferase]-lipoyllysine 2-oxidoreductase (decarboxylating, acceptor-succinylating) | 2 H(+) + 2-oxoglutarate + Enzyme N6-(lipoyl)lysine <-> CO(2) + [Dihydrolipoyllysine-residue succinyltransferase] S-succinyldihydrolipoyllysine | intracellular | 1.2.4.2 | TK_RS04040 [TK0816] or TK_RS04045 [TK0817] or TK_RS05525 [TK1123] or TK_RS05530 [TK1124] or TK_RS05535 [TK1125] or TK_RS05540 [TK1126] or TK_RS05555 [TK1129] or TK_RS05560 [TK1130] or TK_RS05565 [TK1131] | -
R09094 | H(+) + formate <-> CO(2) + H2 | intracellular | - | fdhF [TK0214] or fdhF [TK2076] or TK_RS10410 [TK2077] or MetaCyc_GH72_2118_MONOMER | -
MNXR63219_i | H(+) + a 2(R)-hydroperoxy fatty acid <-> CO(2) + H2O + fatty aldehyde | intracellular | - | - | -
R03758 | 2 H(+) + L-2-amino-3-oxobutanoate <-> ammonioacetone + CO(2) | intracellular | 1.1.1.103 | - | -
MNXR62608_i | CO(2) + phosphoenolpyruvate + IDP <-> ITP(3-) + oxaloacetate | intracellular | 4.1.1.32 | MetaCyc_GH72_1426_MONOMER | -
MNXR6776_i | oxaloacetate + phosphate <-> bicarbonate + phosphoenolpyruvate | intracellular | 4.1.1.31 | - | -
R07641 | 2 H(+) + carbamoyl phosphate(2-) + 2 ADP + phosphate <-> NH4(+) + 2 ATP + bicarbonate | intracellular | 6.3.4.16, 6.3.5.5 | - | -
MNXR61852_i | H(+) + ADP + phosphate + malonyl-CoA <-> acetyl-CoA(4-) + ATP + bicarbonate | intracellular | 6.4.1.2 | MetaCyc_GH72_1656_MONOMER | -
MNXR24111_i | CoA + a [pyruvate dehydrogenase E2 protein] N6-S-acetyldihydrolipoyl-L-lysine <-> a [pyruvate dehydrogenase E2 protein] N6-dihydrolipoyl-L-lysine + acetyl-CoA(4-) | intracellular | 2.3.1.12 | - | -
MNXR24110_i | H(+) + NADH(2-) + a [pyruvate dehydrogenase E2 protein] N6-lipoyl-L-lysine <-> a [pyruvate dehydrogenase E2 protein] N6-dihydrolipoyl-L-lysine + NAD(+) | intracellular | 1.8.1.4 | - | -
(1R,2S)-1-hydroxybutane-1,2,4-tricarboxylate:NAD+ oxidoreductase (decarboxylating) | H(+) + NADH(2-) + oxalo-glutarate <-> NAD(+) + (1R,2S)-homoisocitrate | intracellular | 1.1.1.155, 1.1.1.87 | TK_RS01370 [TK0280] | -
(R)-2-hydroxybutane-1,2,4-tricarboxylate hydro-lyase [(1R,2S)-1-hydroxybutane-1,2,4-tricarboxylate-forming] | (1R,2S)-homoisocitrate <-> (2R)-homocitrate | intracellular | 4.2.1.114 | TK_RS01375 [TK0281] or TK_RS01380 [TK0282] | -
L-Histidinol:NAD+ oxidoreductase | 3 H(+) + 2 NADH(2-) + L-histidine zwitterion <-> L-histidinol(1+) + H2O + 2 NAD(+) | intracellular | 1.1.1.23 | hisD [TK0244] or MetaCyc_GH72_246_MONOMER | -
[eIF5A-precursor]-deoxyhypusine:NAD+ oxidoreductase | H(+) + NADH(2-) + an [eIF5A-precursor]-N-(4-aminobutylidene)-lysine <-> an [eIF5A-precursor]-deoxyhypusine + NAD(+) | intracellular | 2.5.1.46 | MetaCyc_GH72_682_MONOMER | -
MNXR19533_i | H(+) + an [eIF5A-precursor]-deoxyhypusine + propane-1,3-diamine <-> spermidine(3+) + an [eIF5A-precursor]-lysine | intracellular | 2.5.1.46 | MetaCyc_GH72_682_MONOMER | -
MNXR62977_i | an [eIF5A-precursor]-lysine + a [protein]-N-(4-aminobutylidene)-lysine <-> a [protein]-L-lysine + an [eIF5A-precursor]-N-(4-aminobutylidene)-lysine | intracellular | - | MetaCyc_GH72_682_MONOMER | -
MNXR62976_i | H(+) + propane-1,3-diamine + a [protein]-N-(4-aminobutylidene)-lysine <-> N-[(E)-4-ammoniobutylidene]propane-1,3-diaminium + a [protein]-L-lysine | intracellular | - | MetaCyc_GH72_682_MONOMER | -
spermidine:NAD+ oxidoreductase | H(+) + NADH(2-) + N-[(E)-4-ammoniobutylidene]propane-1,3-diaminium <-> spermidine(3+) + NAD(+) | intracellular | 2.5.1.46 | MetaCyc_GH72_682_MONOMER | -
MNXR19554_i | H2O + nicotinamide + ADP ribose 1'',2''-cyclic phosphate + an uncharged tRNA <-> NAD(+) + a 2'-phospho-[ligated tRNA] | intracellular | 2.7.1.160 | - | -
MNXR21892_i | diphosphate(3-) + AMP + a 2'-phospho-[ligated tRNA] <-> a 5' half-tRNA molecule with a 2',3' cyclic phosphate on its 3' end + ATP + a 3' half-tRNA molecule with a hydroxyl on its 5' end | intracellular | 6.5.1.- | - | -
MNXR19678_i | a polycistronic tRNA precursor <-> a 5' half-tRNA molecule with a 2',3' cyclic phosphate on its 3' end + a tRNA intron + a 3' half-tRNA molecule with a hydroxyl on its 5' end | intracellular | 3.1.27.9 | MetaCyc_GH72_2261_MONOMER | -
MNXR24190_i | a 3' half-tRNA molecule with a hydroxyl on its 5' end <-> a ligated tRNA | intracellular | 6.5.1.- | MetaCyc_GH72_1774_MONOMER | -
MNXR23444_i | H(+) + NADH(2-) + FMNH2 + dioxygen <-> 5,6-dimethylbenzimidazole + D-erythrose 4-phosphate(2-) + unknown + NAD(+) | intracellular | 1.14.99.40 | - | -
NADH:acceptor oxidoreductase | H(+) + NADH(2-) + an oxidized electron acceptor <-> AH2 + NAD(+) | intracellular | 1.6.99.3, 1.6.99.5 | MetaCyc_GH72_1235_MONOMER or MetaCyc_GH72_1236_MONOMER | -
hydrogen:(acceptor) oxidoreductase | AH2 <-> an oxidized electron acceptor + H2 | intracellular | 1.12.1.2, 1.12.2.1, 1.12.99.6 | MetaCyc_GH72_1234_MONOMER or MetaCyc_GH72_2126_MONOMER or MetaCyc_GH72_2130_MONOMER or MetaCyc_GH72_2134_MONOMER | -
formate:acceptor oxidoreductase | H(+) + formate + an oxidized electron acceptor <-> CO(2) + AH2 | intracellular | 1.1.99.33 | MetaCyc_GH72_216_MONOMER or MetaCyc_GH72_2118_MONOMER | -
MNXR22038_i | H(+) + a reduced hydrogenase 3 + CO(2) <-> an oxidized hydrogenase 3 + formate | intracellular | - | MetaCyc_GH72_216_MONOMER or MetaCyc_GH72_2118_MONOMER | -
MNXR62576_i | 2 H(+) + a reduced hydrogenase 3 <-> an oxidized hydrogenase 3 + H2 | intracellular | - | - | -
MNXR61451_i | H2 + a menaquinone <-> a menaquinol | intracellular | 1.12.5.1 | MetaCyc_GH72_1234_MONOMER or MetaCyc_GH72_2126_MONOMER or MetaCyc_GH72_2130_MONOMER or MetaCyc_GH72_2134_MONOMER | -
MNXR52112_i | succinate(2-) + a menaquinone <-> a menaquinol + fumarate(2-) | intracellular | 1.3.5.4 | MetaCyc_GH72_299_MONOMER | -
MNXR52443_i | orotate + a menaquinol <-> (S)-dihydroorotate + a menaquinone | intracellular | 1.3.5.2 | MetaCyc_GH72_1843_MONOMER | -
MNXR63948_i | (S)-dihydroorotate + L-glutamine residue <-> an ubiquinol + orotate | intracellular | 1.3.5.2, 1.3.99.11 | MetaCyc_GH72_1843_MONOMER | -
MNXR63984_i | H(+) + an ubiquinol + (S)-1-pyrroline-5-carboxylate <-> L-proline + L-glutamine residue | intracellular | - | MetaCyc_GH72_121_MONOMER or MetaCyc_GH72_122_MONOMER or MetaCyc_GH72_123_MONOMER or MetaCyc_GH72_124_MONOMER | -
MNXR63900_i | L-glutamine residue + sn-glycerol 3-phosphate(2-) <-> an ubiquinol + glycerone phosphate | intracellular | 1.1.5.3 | MetaCyc_GH72_1414_MONOMER | -
MNXR63912_i | H(+) + NADH(2-) + L-glutamine residue <-> an ubiquinol + NAD(+) | intracellular | 1.6.5.3, 1.6.5.9 | MetaCyc_GH72_1235_MONOMER or MetaCyc_GH72_1236_MONOMER | -
MNXR62045_i | 5 H(+) + NADH(2-) + L-glutamine residue <-> 4 H(+) + an ubiquinol + NAD(+) | intracellular | 1.6.5.3 | MetaCyc_GH72_1235_MONOMER or MetaCyc_GH72_1236_MONOMER or MetaCyc_GH72_1230_MONOMER or MetaCyc_GH72_1231_MONOMER or MetaCyc_GH72_1232_MONOMER or MetaCyc_GH72_1233_MONOMER or MetaCyc_GH72_1646_MONOMER | -
RXN-13158.c | NAD(+) + (2R,3S)-3-isopropylmalate(2-) <-> NADH(2-) + CO(2) + 4-methyl-2-oxopentanoate | intracellular | 1.1.1.85 | MetaCyc_GH72_282_MONOMER | -
MNXR20389_i | glycine + a [glycine-cleavage complex H protein] N6-lipoyl-L-lysine <-> a [glycine-cleavage complex H protein] N6-aminomethyldihydrolipoyl-L-lysine + CO(2) | intracellular | 1.4.4.2 | MetaCyc_GH72_1400_MONOMER or MetaCyc_GH72_1401_MONOMER | -
MNXR61480_i | CO(2) + 2 reduced ferredoxin + succinyl-CoA <-> CoA + 2 oxidized ferredoxin + 2-oxoglutarate | intracellular | 1.2.7.3 | MetaCyc_GH72_1137_MONOMER or MetaCyc_GH72_1142_MONOMER or MetaCyc_GH72_1136_MONOMER or MetaCyc_GH72_1138_MONOMER or MetaCyc_GH72_1139_MONOMER or MetaCyc_GH72_1143_MONOMER | -
MNXR61606_i | 2-oxoglutarate + aromatic amino acid <-> L-glutamate + an aromatic oxo-acid | intracellular | 2.6.1.57 | MetaCyc_GH72_262_MONOMER | -
MNXR63001_i | L-glutamate + N-acetylglutaminylglutamine amide <-> L-glutamine zwitterion + N-acetylglutaminylglutamine | intracellular | - | MetaCyc_GH72_218_MONOMER | -
MNXR37519_i | preQ0 at position 15 of an archaeal tRNA + H2O + L-glutamine zwitterion <-> archaeosine at position 15 of an archaeal tRNA + L-glutamate | intracellular | 2.6.1.- | MetaCyc_GH72_2201_MONOMER | -
pyridoxal 5'-phosphate synthase (glutamine hydrolyzing) | H(+) + pyridoxal 5'-phosphate + 3 H2O + L-glutamate + phosphate <-> L-glutamine zwitterion + D-glyceraldehyde 3-phosphate + D-ribose 5-phosphate | intracellular | 4.3.3.6 | MetaCyc_GH72_219_MONOMER | -
pyridoxal 5'-phosphate synthase (glutamine hydrolyzing) | H(+) + pyridoxal 5'-phosphate + 4 H2O + phosphate <-> NH4(+) + D-glyceraldehyde 3-phosphate + D-ribose 5-phosphate | intracellular | 4.3.3.6 | MetaCyc_GH72_219_MONOMER | -
MNXR24226_i | H(+) + NH4(+) <-> NH4(+) | intracellular | - | - | -
MNXR21397_i | H(+) + diphosphate(3-) + N-acetylmuramoyl-L-alanyl-D-isoglutaminyl-N-(β-D-asparaginyl)-L-lysyl-D-alanyl-D-alanine-diphosphoundecaprenyl-N-acetylglucosamine + AMP <-> N-acetylmuramoyl-L-alanyl-D-isoglutaminyl-N-(β-D-asparatyl)-L-lysyl-D-alanyl-D-alanine-diphosphoundecaprenyl-N-acetylglucosamine + NH4(+) + ATP | intracellular | 6.3.1.- | MetaCyc_GH72_963_MONOMER | -
MNXR37090_i | ADP + phosphate + diphthamide in eEF-2 <-> diphthine in eEF-2 + NH4(+) + ATP | intracellular | 6.3.1.14 | - | -
MNXR21425_i | H(+) + diphthine in eEF-2 + S-adenosyl-L-homocysteine <-> S-adenosyl-L-methionine + 2-[3-carboxy-3-(dimethylammonio)propyl]-L-histidine in eEF-2 | intracellular | 2.1.1.98 | MetaCyc_GH72_1967_MONOMER or MetaCyc_GH72_108_MONOMER | -
MNXR21426_i | H(+) + S-adenosyl-L-homocysteine + 2-[3-carboxy-3-(dimethylammonio)propyl]-L-histidine in eEF-2 <-> S-adenosyl-L-methionine + 2-[3-carboxy-3-(methylammonio)propyl]-L-histidine in eEF-2 | intracellular | 2.1.1.98 | MetaCyc_GH72_1967_MONOMER or MetaCyc_GH72_108_MONOMER | -
MNXR37393_i | H(+) + S-adenosyl-L-homocysteine + 2-[3-carboxy-3-(methylammonio)propyl]-L-histidine in eEF-2 <-> S-adenosyl-L-methionine + 2-(3-carboxy-3-aminopropyl)-L-histidine in eEF-2 | intracellular | 2.1.1.98 | MetaCyc_GH72_1967_MONOMER or MetaCyc_GH72_108_MONOMER | -
MNXR49457_i | H(+) + 5'-S-methyl-5'-thioadenosine + 2-(3-carboxy-3-aminopropyl)-L-histidine in eEF-2 <-> S-adenosyl-L-methionine + an L-histidine in eEF-2 | intracellular | - | MetaCyc_GH72_1967_MONOMER | -
MNXR62590_i | H(+) + N2-dimethylguanine10 in tRNA + S-adenosyl-L-homocysteine <-> S-adenosyl-L-methionine + an N2-methylguanine10 in tRNA | intracellular | - | MetaCyc_GH72_983_MONOMER or MetaCyc_GH72_994_MONOMER | -
MNXR57538_i | H(+) + S-adenosyl-L-homocysteine + an N2-methylguanine10 in tRNA <-> S-adenosyl-L-methionine + a guanine10 in tRNA | intracellular | 2.1.1.214 | - | -
MNXR57535_i | 2 H(+) + N2-dimethylguanine10 in tRNA + 2 S-adenosyl-L-homocysteine <-> 2 S-adenosyl-L-methionine + a guanine10 in tRNA | intracellular | 2.1.1.213 | MetaCyc_GH72_983_MONOMER or MetaCyc_GH72_994_MONOMER | -
MNXR19339_i | S-adenosyl-L-homocysteine + a protein c-terminal s-farnesyl-l-cysteine methyl ester <-> S-adenosyl-L-methionine + a protein c-terminal S-farnesyl-L-cysteine | intracellular | 2.1.1.100 | MetaCyc_GH72_733_MONOMER | -
MNXR49698_i | S-adenosyl-L-homocysteine + a methylated methyl acceptor <-> S-adenosyl-L-methionine + a demethylated methyl acceptor | intracellular | 2.1.1.- | - | -
MNXR19361_i | H(+) + S-adenosyl-L-homocysteine + a protein L-β-isoaspartate α-methyl ester <-> S-adenosyl-L-methionine + a [protein]-L-β-isoaspartate | intracellular | 2.1.1.77 | MetaCyc_GH72_52_MONOMER | -
MNXR49040_i | H(+) + biotin + 2 5'-deoxyadenosine + 2 L-methionine zwitterion + an unsulfurated sulfur acceptor <-> dethiobiotin(1-) + 2 S-adenosyl-L-methionine + S-sulfanyl-[acceptor] | intracellular | 2.8.1.6 | MetaCyc_GH72_2151_MONOMER or MetaCyc_GH72_2297_MONOMER | -
MNXR49618_i | an L-cysteine desulfurase + S-sulfanyl-[acceptor] <-> an [L-cysteine desulfurase]-S-sulfanyl-L-cysteine + a sulfur acceptor | intracellular | - | MetaCyc_GH72_2032_MONOMER | -
MNXR24160_i | L-cysteine zwitterion + an L-cysteine desulfurase <-> L-alanine zwitterion + an [L-cysteine desulfurase]-S-sulfanyl-L-cysteine | intracellular | 2.8.1.7 | MetaCyc_GH72_2032_MONOMER | -
MNXR49832_i | L-cysteine zwitterion + a [ThiI sulfur-carrier protein]-L-cysteine <-> a [ThiI sulfur-carrier protein]-S-sulfanylcysteine + L-alanine zwitterion | intracellular | 2.8.1.7 | MetaCyc_GH72_2032_MONOMER | -
MNXR62633_i | H(+) + L-cysteine zwitterion + a sulfur acceptor <-> L-alanine zwitterion + S-sulfanyl-[acceptor] | intracellular | 2.8.1.7 | MetaCyc_GH72_2032_MONOMER | -
MNXR24116_i | H(+) + S-adenosyl-L-homocysteine + a [protein]-N5-methyl-L-glutamine <-> S-adenosyl-L-methionine + a [protein]-L-glutamine | intracellular | - | MetaCyc_GH72_1705_MONOMER | -
MNXR61902_i | H2O + a [protein]-L-glutamine <-> NH4(+) + peptidyl-glutamate | intracellular | 3.5.1.44 | MetaCyc_GH72_650_MONOMER | -
MNXR62022_i | methanol + peptidyl-glutamate <-> a protein-L-glutamate--O5-methyl-ester + H2O | intracellular | 3.1.1.61 | MetaCyc_GH72_644_MONOMER | -
MNXR61903_i | S-adenosyl-L-methionine + peptidyl-glutamate <-> a protein-L-glutamate--O5-methyl-ester + S-adenosyl-L-homocysteine | intracellular | 2.1.1.80 | MetaCyc_GH72_642_MONOMER | -
MNXR55300_i | H(+) + H2O + 2,5-diamino-6-(5-phospho-D-ribitylamino)pyrimidin-4(3H)-one <-> 5-amino-6-(5-phospho-D-ribitylamino)uracil + NH4(+) | intracellular | 3.5.4.- | - | -
MNXR49917_i | S-adenosyl-L-methionine + a reduced flavodoxin + a [formate C acetyltransferase]-glycine <-> a [formate C acetyltransferase]-glycin -2-yl radical + a flavodoxin semiquinone + 5'-deoxyadenosine + L-methionine zwitterion | intracellular | 1.97.1.4 | MetaCyc_GH72_292_MONOMER | -
MNXR61744_i | H2O + a protein with N-terminal methionine <-> L-methionine zwitterion + a peptide | intracellular | 3.4.11.18 | MetaCyc_GH72_1198_MONOMER | -
O-acetyl-L-homoserine:methanethiol 3-amino-3-carboxypropyltransferase | H(+) + acetate + L-methionine zwitterion <-> methanethiol + O-acetyl-L-homoserine zwitterion | intracellular | 2.5.1.49, 4.2.99.10 | MetaCyc_GH72_1471_MONOMER | -
MNXR63596_i | thioredoxin + a protein-L-methionine-(S)-S-oxide <-> thioredoxin disulfide + H2O + L-methionine zwitterion | intracellular | 1.8.4.11 | MetaCyc_GH72_832_MONOMER | -
O3-acetyl-L-serine:thiosulfate 2-amino-2-carboxyethyltransferase (reducing, L-cysteine-forming) | H(+) + thioredoxin + trioxidosulfanidosulfate(1-) + O-acetyl-L-serine zwitterion <-> thioredoxin disulfide + acetate + L-cysteine zwitterion + HSO(3)(-) | intracellular | 2.5.1.47, 2.5.1.49, 4.2.99.8 | TK_RS08415 [TK1687] | -
MNXR57292_i | N,N'-diacetylchitobiose + H2O <-> acetate + 2-acetamido-4-O-(2-amino-2-deoxy-β-D-glucopyranosyl)-2-deoxy-D-glucose | intracellular | 3.5.1.-, 3.5.1.105 | MetaCyc_GH72_1800_MONOMER | -
MNXR62622_i | H2O + 2-acetamido-4-O-(2-amino-2-deoxy-β-D-glucopyranosyl)-2-deoxy-D-glucose <-> N-acetyl-D-glucosamine + 2-ammonio-2-deoxy-D-glucopyranose | intracellular | 3.2.1.- | MetaCyc_GH72_1790_MONOMER | -
MNXR36888_i | 2-ammonio-2-deoxy-D-glucopyranose + chitosan <-> chitosan | intracellular | 3.2.1.165 | MetaCyc_GH72_1790_MONOMER | -
MNXR22218_i | H(+) + AMP + 2-ammonio-2-deoxy-D-glucopyranose 6-phosphate(1-) <-> 2-ammonio-2-deoxy-D-glucopyranose + ADP | intracellular | 2.7.1.147 | MetaCyc_GH72_1123_MONOMER | -
O3-Acetyl-L-serine acetate-lyase (adding hydrogen sulfide) | 2 H(+) + acetate + L-selenocysteine zwitterion <-> H(+) + O-acetyl-L-serine zwitterion + hydrogen selenide | intracellular | 2.5.1.47 | MetaCyc_GH72_1719_MONOMER | -
R02508 | H(+) + succinate(2-) + cystathionine <-> L-cysteine zwitterion + O-succinyl-L-homoserinate(1-) | intracellular | 2.5.1.48 | TK_RS07210 [TK1449] | -
MNXR63926_i | thioredoxin + alkyl hydroperoxide <-> thioredoxin disulfide + H2O + a primary alcohol | intracellular | 1.11.1.15 | MetaCyc_GH72_844_MONOMER or MetaCyc_GH72_547_MONOMER | -
MNXR61450_i | [protein]-disulfide + H2O + a primary alcohol <-> alkyl hydroperoxide + 2 peptidyl-cysteine | intracellular | 1.11.1.15 | MetaCyc_GH72_844_MONOMER or MetaCyc_GH72_547_MONOMER | -
Glycerophosphodiester glycerophosphohydrolase | H2O + glycerol 1-phosphodiester <-> H(+) + sn-glycerol 3-phosphate(2-) + a primary alcohol | intracellular | 3.1.4.46 | MetaCyc_GH72_1418_MONOMER or MetaCyc_GH72_1419_MONOMER | -
MNXR55516_i | Ubiquinone-8 + sn-glycerol 3-phosphate(2-) <-> ubiquinol-8 + glycerone phosphate | intracellular | 1.1.5.3, 1.1.99.5 | MetaCyc_GH72_1414_MONOMER | -
MNXR49865_i | glycerone phosphate + an electron-transfer-related quinol <-> an electron-transfer-related quinone + sn-glycerol 3-phosphate(2-) | intracellular | 1.1.5.3 | MetaCyc_GH72_1414_MONOMER | -
MNXR49242_i | orotate + an electron-transfer-related quinol <-> (S)-dihydroorotate + an electron-transfer-related quinone | intracellular | 1.3.5.2 | MetaCyc_GH72_1843_MONOMER | -
MNXR64198_i | thioredoxin <-> thioredoxin disulfide + 2 e(-) | intracellular | - | - | -
2'-Deoxyribonucleoside triphosphate:oxydized-thioredoxin 2'-oxidoreductase | thioredoxin + ribonucleoside triphosphate <-> thioredoxin disulfide + H2O + 2'-deoxyribonucleoside triphosphate | intracellular | 1.17.4.2 | MetaCyc_GH72_2350_MONOMER | -
Deoxynucleoside triphosphate:DNA deoxynucleotidyltransferase | 2'-deoxyribonucleoside triphosphate + DNA <-> diphosphate(3-) + DNA | intracellular | 2.7.7.31, 2.7.7.49, 2.7.7.7 | MetaCyc_GH72_1_MONOMER or MetaCyc_GH72_1939_MONOMER or MetaCyc_GH72_1940_MONOMER | -
MNXR61655_i | H2O + a RNA-DNA hybrid <-> DNA + a nucleoside monophosphate | intracellular | 3.1.26.4 | MetaCyc_GH72_818_MONOMER | -
MNXR61738_i | DNA + an alkylated nucleobase <-> an alkylated DNA + H2O | intracellular | 3.2.2.21 | MetaCyc_GH72_351_MONOMER | -
MNXR55232_i | 2-Amino-4-hydroxy-6-hydroxymethyl-7,8-dihydropteridine diphosphate + 4-(β-D-ribofuranosyl)aminobenzene-5'-phosphate <-> 2 H(+) + diphosphate(3-) + 7,8-H2pterin-6-yl-methyl-4-(β-D-ribofuranosyl)aminobenzene 5'-phosphate | intracellular | - | MetaCyc_GH72_1176_MONOMER | -
MNXR64146_i | diphosphate(3-) + AMP + a (R)-2-hydroxy straight chain 2,3,4-saturated fatty acyl CoA <-> CoA + ATP + a (R)-2-hydroxy straight chain 2,3,4-saturated fatty acid | intracellular | 6.2.1.- | - | -
MNXR20824_i | H2O + GTP <-> H(+) + diphosphate(3-) + 7,8-dihydro-D-neopterin 2',3'-cyclic phosphate(1-) + formate | intracellular | 3.5.4.n2 | MetaCyc_GH72_806_MONOMER | -
MNXR22084_i | H2O + 7,8-dihydro-D-neopterin 2',3'-cyclic phosphate(1-) <-> H(+) + 7,8-dihydroneopterin 2'-phosphate | intracellular | - | - | -
MNXR22085_i | phosphate + 7,8-dihydroneopterin <-> 7,8-dihydroneopterin 2'-phosphate + H2O | intracellular | 3.6.1.- | - | -
MNXR1579_i | H2O + 7,8-dihydro-D-neopterin 2',3'-cyclic phosphate(1-) <-> H(+) + 7,8-dihydroneopterin 3'-phosphate(2-) | intracellular | - | - | -
GTP 7,8-8,9-dihydrolase | H2O + GTP <-> H(+) + formate + 7,8-dihydroneopterin 3'-triphosphate(4-) | intracellular | 3.5.4.16 | MetaCyc_GH72_806_MONOMER | -
glycinamide ribonucleotide transformylase | H(+) + N(2)-formyl-N(1)-(5-phospho-D-ribosyl)glycinamide(2-) + ADP + phosphate <-> ATP + formate + N(1)-(5-phospho-D-ribosyl)glycinamide(1-) | intracellular | 2.1.2.- | MetaCyc_GH72_209_MONOMER | -
MNXR63860_i | H(+) + MoO2-molybdopterin cofactor + GTP <-> diphosphate(3-) + Mo(VI)-molybdopterin guanine dinucleotide | intracellular | 2.7.7.77 | MetaCyc_GH72_760_MONOMER | -
Biotin:apo[methylmalonyl-CoA:pyruvate carboxyltransferase] ligase (AMP-forming) | ATP + biotin + a calmodulin L-lysine <-> diphosphate(3-) + AMP + [3-methylcrotonoyl-CoA:carbon-dioxide ligase(ADP-forming)] | intracellular | 6.3.4.11, 6.3.4.9 | MetaCyc_GH72_758_MONOMER | -
8-oxo-dGTP diphosphohydrolase | H(+) + H2O + 8-oxo-dGTP <-> 2 H(+) + diphosphate(3-) + 8-oxo-dGMP | intracellular | 3.6.1.55 | MetaCyc_GH72_2336_MONOMER | -
MNXR62670_i | 2 H(+) + 3-oxocholest-4-en-26-oate + CoA + ATP <-> diphosphate(3-) + AMP + 3-oxocholest-4-en-26-oyl-CoA | intracellular | 6.2.1.3 | MetaCyc_GH72_957_MONOMER or MetaCyc_GH72_2169_MONOMER | -
MNXR22341_i | diphosphate(3-) + AMP + 3-[(3aS,4S,7aS)-7a-methyl-1,5-dioxo-octahydro-1H-inden-4-yl]propanoyl-CoA <-> CoA + ATP + 9,17-dioxo-1,2,3,4,10,19-hexanorandrostan-5-oate | intracellular | 6.2.1.3 | MetaCyc_GH72_957_MONOMER or MetaCyc_GH72_2169_MONOMER | -
RXN66-484 | pristanate + CoA + ATP <-> pristanoyl-CoA + diphosphate(3-) + AMP | intracellular | - | MetaCyc_GH72_957_MONOMER or MetaCyc_GH72_2169_MONOMER | -
RXN66-480 | phytenate: C20H37O2 + ATP + CoA <-> phytenoyl-CoA: C41H68N7O17P3S + AMP + diphosphate(3-) | intracellular | - | MetaCyc_GH72_957_MONOMER or MetaCyc_GH72_2169_MONOMER | -
MNXR64149_i | diphosphate(3-) + AMP + a straight chain 2,3,4-saturated fatty acyl CoA <-> CoA + ATP + a straight chain 2,3,4-saturated fatty acid | intracellular | 6.2.1.- | MetaCyc_GH72_957_MONOMER or MetaCyc_GH72_2169_MONOMER | -
MNXR2010_i | diphosphate(3-) + AMP + oleoyl-CoA(4-) <-> CoA + ATP + oleate | intracellular | 6.2.1.3 | MetaCyc_GH72_957_MONOMER or MetaCyc_GH72_2169_MONOMER | -
MNXR22988_i | diphosphate(3-) + AMP + acyl-CoA <-> CoA + ATP + oleate | intracellular | 6.2.1.3 | MetaCyc_GH72_957_MONOMER or MetaCyc_GH72_2169_MONOMER | -
MNXR55353_i | diphosphate(3-) + (Z)-15-tetracosenoyl-CoA + AMP <-> CoA + ATP + nervonate | intracellular | 6.2.1.3 | MetaCyc_GH72_957_MONOMER or MetaCyc_GH72_2169_MONOMER | -
MNXR64141_i | diphosphate(3-) + AMP + a 3-methyl-branched 2,3,4-saturated fatty acyl-CoA <-> CoA + ATP + a 3-methyl-branched 2,3,4-saturated fatty acid | intracellular | 6.2.1.- | MetaCyc_GH72_957_MONOMER or MetaCyc_GH72_2169_MONOMER | -
MNXR2015_i | diphosphate(3-) + AMP + linoleoyl-CoA(4-) <-> CoA + linoleate + ATP | intracellular | 6.2.1.3 | MetaCyc_GH72_957_MONOMER or MetaCyc_GH72_2169_MONOMER | -
RXN66-483 | a 2-methyl branched 2,3,4-saturated fatty acid: + CoA + ATP <-> a 2-methyl branched 2,3,4-saturated fatty acyl-CoA: + diphosphate(3-) + AMP | intracellular | - | MetaCyc_GH72_957_MONOMER or MetaCyc_GH72_2169_MONOMER | -
MNXR1994_i | caprate + CoA + ATP <-> diphosphate(3-) + AMP + decanoyl-CoA | intracellular | 6.2.1.3 | MetaCyc_GH72_957_MONOMER or MetaCyc_GH72_2169_MONOMER | -
MNXR62726_i | diphosphate(3-) + AMP + eicosapentaenoyl-CoA <-> CoA + all-cis-5,8,11,14,17-icosapentaenoate + ATP | intracellular | 6.2.1.3 | MetaCyc_GH72_957_MONOMER or MetaCyc_GH72_2169_MONOMER | -
MNXR55347_i | diphosphate(3-) + AMP + α-linolenoyl-CoA <-> CoA + ATP + alpha-linolenate | intracellular | 6.2.1.3 | MetaCyc_GH72_957_MONOMER or MetaCyc_GH72_2169_MONOMER | -